Starch and sucrose metabolism in Roseburia intestinalis L1-82
Subsystem of AGORA 1.03 Roseburia intestinalis L1-82, a genome-scale metabolic model of Roseburia intestinalis L1-82. It holds 29 reactions and 26 genes.

1. Alpha-Amylase, Extracellular (Strch1 -> Strch2)
   8 H2O + starch, structure 1 (1,6-{7[1,4-Glc], 4[1,4-Glc]}) => 8 D-glucose + starch, structure 2 (1,6-{2[1,4-Glc], [1,4-Glc]})  (extracellular space)

2. Oligo-1, 6-Glucosidase (Strch2 ->Strch3), Extracellular
   H2O + starch, structure 2 (1,6-{2[1,4-Glc], [1,4-Glc]}) => D-glucose + Maltose  (extracellular space)

3. Alpha-Amylase, Extracellular (Glygn2 -> Glygn4)
   glycogen, structure 2 (glycogenin-1,6-{7[1,4-Glc], 4[1,4-Glc]}) + 8 H2O => 8 D-glucose + glycogen, structure 4 (glycogenin-1,6-{2[1,4-Glc], [1,4-Glc]})  (extracellular space)

4. Oligo-1, 6-Glucosidase (Glygn4 -> Glygn5), Extracellular
   glycogen, structure 4 (glycogenin-1,6-{2[1,4-Glc], [1,4-Glc]}) + H2O => D-glucose + glycogen, structure 5 (glycogenin-2[1,4-Glc])  (extracellular space)

5. Glucoamylase, Extracellular (Glygn5 -> Malt)
   glycogen, structure 5 (glycogenin-2[1,4-Glc]) + H2O => Tyr-194 of apo-glycogenin protein (primer for glycogen synthesis) + Maltose  (extracellular space)

6. Amylopectin hydrolysis
   Amylopectin, 900 repeat units + 299 H2O => 300 maltotriose  (extracellular space)

7. 1,4-beta-D-Glucan glucohydrolase, EC 3.2.1.21, 3.2.1.74
   cellobiose + H2O => 2 D-glucose  (cytosol)
   Genes: (536231.5.peg.1308 and 536231.5.peg.2060) or 536231.5.peg.1486 or (536231.5.peg.2329 and 536231.5.peg.2736 and 536231.5.peg.2737 and 536231.5.peg.3928 and 536231.5.peg.3970 and 536231.5.peg.3980) or (536231.5.peg.2378 and 536231.5.peg.2379) or 536231.5.peg.2741 or 536231.5.peg.2826

8. beta-glucosidase (methyl-alpha-D-glucoside)
   H2O + alpha-Methyl-D-glucoside <=> D-glucose + methanol  (cytosol)
   Genes: (536231.5.peg.1308 and 536231.5.peg.2060) or 536231.5.peg.1486 or (536231.5.peg.2329 and 536231.5.peg.2736 and 536231.5.peg.2737 and 536231.5.peg.3928 and 536231.5.peg.3970 and 536231.5.peg.3980) or (536231.5.peg.2378 and 536231.5.peg.2379) or 536231.5.peg.2741 or 536231.5.peg.2826

9. beta-glucosidase
   H2O + beta-Methylglucoside <=> D-glucose + methanol  (cytosol)
   Genes: (536231.5.peg.1308 and 536231.5.peg.2060) or 536231.5.peg.1486 or (536231.5.peg.2329 and 536231.5.peg.2736 and 536231.5.peg.2737 and 536231.5.peg.3928 and 536231.5.peg.3970 and 536231.5.peg.3980) or (536231.5.peg.2378 and 536231.5.peg.2379) or 536231.5.peg.2741 or 536231.5.peg.2826

10. Maltose phosphorylase
   Maltose + phosphate <=> beta D-Glucose 1-phosphate + D-glucose  (cytosol)
   Genes: 536231.5.peg.345

11. alpha,alpha-Trehalose:orthophosphate beta-D-glucosyltransferase
   phosphate + Trehalose <=> beta D-Glucose 1-phosphate + D-glucose  (cytosol)
   Genes: 536231.5.peg.345

12. 1,4-beta-D-Glucan glucohydrolase, reversible
   cellobiose + H2O <=> 2 beta D-glucose  (cytosol)
   Genes: (536231.5.peg.1308 and 536231.5.peg.2060) or 536231.5.peg.1486 or (536231.5.peg.2329 and 536231.5.peg.2736 and 536231.5.peg.2737 and 536231.5.peg.3928 and 536231.5.peg.3970 and 536231.5.peg.3980) or (536231.5.peg.2378 and 536231.5.peg.2379) or 536231.5.peg.2741 or 536231.5.peg.2826

13. Maltodextrin glucosidase (dextrin)
   Dextrin + 5 H2O => 6 D-glucose  (cytosol)
   Genes: 536231.5.peg.1239 or 536231.5.peg.342

14. beta-fructofuranosidase, EC 3.2.1.26
   H2O + Sucrose 6-phosphate => D-Fructose + D-Glucose 6-phosphate  (cytosol)
   Genes: 536231.5.peg.1237

15. Isomaltose 6-alpha-D-glucanohydrolase
   H2O + Isomaltose, Brachiose => 2 D-glucose  (cytosol)
   Genes: 536231.5.peg.1239 or 536231.5.peg.342

16. pullulane hydrolysis by alpha-1,6 pullulanase and alpha-amylase
   399 H2O + pullulan (n=1200 repeat units, alpha-1,4 and alph-1,6 bounds) => 400 maltotriose  (extracellular space)

17. Amylomaltase (maltotriose), EC 2.4.1.25
   Maltose + maltotriose => D-glucose + Maltotetraose  (cytosol)
   Genes: 536231.5.peg.3408 or 536231.5.peg.738

18. Amylomaltase (maltotetraose), EC 2.4.1.25
   Maltose + Maltotetraose => D-glucose + maltopentaose  (cytosol)
   Genes: 536231.5.peg.3408 or 536231.5.peg.738

19. Amylomaltase (maltopentaose), EC 2.4.1.25
   Maltose + maltopentaose => D-glucose + Maltohexaose  (cytosol)
   Genes: 536231.5.peg.3408 or 536231.5.peg.738

20. Amylomaltase (maltohexaose), EC 2.4.1.25
   Maltose + Maltohexaose => D-glucose + maltoheptaose  (cytosol)
   Genes: 536231.5.peg.3408 or 536231.5.peg.738

21. Maltodextrin glucosidase (maltoheptaose), EC 3.2.1.20
   H2O + maltoheptaose => D-glucose + Maltohexaose  (cytosol)
   Genes: 536231.5.peg.1239 or 536231.5.peg.342

22. Maltodextrin glucosidase (maltohexaose), EC 3.2.1.20
   H2O + Maltohexaose => D-glucose + maltopentaose  (cytosol)
   Genes: 536231.5.peg.1239 or 536231.5.peg.342

23. Maltodextrin glucosidase (maltopentaose), EC 3.2.1.20, 3.2.1.74
   H2O + maltopentaose => D-glucose + Maltotetraose  (cytosol)
   Genes: 536231.5.peg.1239 or 536231.5.peg.342

24. Maltodextrin glucosidase (maltotetraose)
   H2O + Maltotetraose => D-glucose + maltotriose  (cytosol)
   Genes: 536231.5.peg.1239 or 536231.5.peg.342

25. Maltodextrin Glucosidase (Maltotriose), EC 3.2.1.20
   H2O + maltotriose => D-glucose + Maltose  (cytosol)
   Genes: 536231.5.peg.1239 or 536231.5.peg.342

26. Alpha-Glucosidase, EC 3.2.1.20
   H2O + Maltose => 2 D-glucose  (cytosol)
   Genes: 536231.5.peg.1239 or (536231.5.peg.342 and 536231.5.peg.343) or 536231.5.peg.997

27. Glucose-1-phosphate cytidylyltransferase (EC 2.7.7.33)
   CTP + D-Glucose 1-phosphate + H+ <=> CDPglucose + Diphosphate  (cytosol)
   Genes: 536231.5.peg.1338

28. Glycogen phosphorylase
   Glycogen + H+ + phosphate <=> D-Glucose 1-phosphate + glycogen(n-1)  (cytosol)
   Genes: 536231.5.peg.1291 or 536231.5.peg.690

29. Glycogen synthase ADPGlc
   ADP alpha-D-glucoside(2-) + glycogen(n-1) <=> ADP + Glycogen  (cytosol)
   Genes: 536231.5.peg.2290 or 536231.5.peg.3741